paraoxon degradation in an organism or community that the file does not name
Subsystem of GCA_000828055.2 (dienerlab/2026_strain_course), a genome-scale metabolic model of an organism or community that the file does not name. It holds 3 reactions and 1 gene.

1. rxn03721 (rxn03721_c0), EC 3.1.8.1
   H2O + DNTP <=> H+ + PNP + DETP  (cytosol)
   Genes: CP010523_2_4883

2. rxn03837 (rxn03837_c0), EC 3.1.8.1
   H2O + Paraoxon <=> H+ + PNP + Diethylphosphoric acid  (cytosol)
   Genes: CP010523_2_4883

3. rxn11584 (rxn11584_c0), EC 3.1.8.1
   H2O + Aryl dialkyl phosphate <=> H+ + Phenol + Dialkyl phosphate  (cytosol)
   Genes: CP010523_2_4883